A KEGG organism pathway
Organism: Microterricola viridarii (Prokaryotes > Bacteria > Actinomycetota > Microterricola)
The steps and any description are KEGG's general ones. This genome's genes are matched to them by orthology.

[Reaction sequence 1]
Step 1: D-Fructose 6-phosphate => D-Glucosamine 6-phosphate. L-Glutamine + D-Fructose 6-phosphate <=> L-Glutamate + D-Glucosamine 6-phosphate (R00768, EC 2.6.1.16). Catalysed by glutamine---fructose-6-phosphate transaminase (isomerizing): AWU67_01190.
Step 2: D-Glucosamine 6-phosphate => alpha-D-Glucosamine 1-phosphate. alpha-D-Glucosamine 1-phosphate <=> D-Glucosamine 6-phosphate (R02060, EC 5.4.2.10). Catalysed by phosphoglucosamine mutase: AWU67_01180.
Step 3: alpha-D-Glucosamine 1-phosphate => N-Acetyl-alpha-D-glucosamine 1-phosphate. Acetyl-CoA + alpha-D-Glucosamine 1-phosphate <=> CoA + N-Acetyl-alpha-D-glucosamine 1-phosphate (R05332, EC 2.3.1.157). Catalysed by bifunctional UDP-N-acetylglucosamine pyrophosphorylase / glucosamine-1-phosphate N-acetyltransferase: glmU (AWU67_09865).
Step 4: N-Acetyl-alpha-D-glucosamine 1-phosphate => UDP-N-acetyl-alpha-D-glucosamine. UTP + N-Acetyl-alpha-D-glucosamine 1-phosphate <=> Diphosphate + UDP-N-acetyl-alpha-D-glucosamine (R00416, EC 2.7.7.23). Catalysed by bifunctional UDP-N-acetylglucosamine pyrophosphorylase / glucosamine-1-phosphate N-acetyltransferase: glmU.
Step 5: UDP-N-acetyl-alpha-D-glucosamine => UDP-N-acetyl-3-(1-carboxyvinyl)-D-glucosamine. Phosphoenolpyruvate + UDP-N-acetyl-alpha-D-glucosamine <=> UDP-N-acetyl-3-(1-carboxyvinyl)-D-glucosamine + Orthophosphate (R00660, EC 2.5.1.7). Catalysed by UDP-N-acetylglucosamine 1-carboxyvinyltransferase: AWU67_03985.
Step 6: UDP-N-acetyl-3-(1-carboxyvinyl)-D-glucosamine => UDP-N-acetylmuramate. UDP-N-acetylmuramate + NAD+ <=> UDP-N-acetyl-3-(1-carboxyvinyl)-D-glucosamine + NADH + H+ (R03191, EC 1.3.1.98). Catalysed by UDP-N-acetylmuramate dehydrogenase: AWU67_13090. Alternatively: UDP-N-acetylmuramate + NADP+ <=> UDP-N-acetyl-3-(1-carboxyvinyl)-D-glucosamine + NADPH + H+ (R03192, EC 1.3.1.98). Catalysed by UDP-N-acetylmuramate dehydrogenase: AWU67_13090.

[Reaction sequence 2]
Step 1: alpha-D-Glucose => alpha-D-Glucose 6-phosphate. ATP + alpha-D-Glucose <=> ADP + alpha-D-Glucose 6-phosphate (R01786, EC 2.7.1.2). Catalysed by glucokinase: AWU67_03675; glucokinase: AWU67_01505, AWU67_01550, AWU67_02965, AWU67_07455. Alternatively: Polyphosphate + alpha-D-Glucose <=> Polyphosphate + alpha-D-Glucose 6-phosphate (R02189, EC 2.7.1.63). Catalysed by polyphosphate glucokinase: AWU67_06510.
Step 2: alpha-D-Glucose 6-phosphate => D-Glucose 1-phosphate. D-Glucose 1-phosphate <=> alpha-D-Glucose 6-phosphate (R00959, EC 5.4.2.2). Catalysed by phosphoglucomutase: AWU67_13750.
Step 3: D-Glucose 1-phosphate => UDP-glucose. UTP + D-Glucose 1-phosphate <=> Diphosphate + UDP-glucose (R00289, EC 2.7.7.9). Catalysed by UTP--glucose-1-phosphate uridylyltransferase: AWU67_10660.

[Reaction sequence 3]
Step 1: D-Glucose 1-phosphate => dTDP-glucose. dTTP + D-Glucose 1-phosphate <=> Diphosphate + dTDP-glucose (R02328, EC 2.7.7.24). Catalysed by glucose-1-phosphate thymidylyltransferase: AWU67_01920.
Step 2: dTDP-glucose => dTDP-4-oxo-6-deoxy-D-glucose. dTDP-glucose <=> dTDP-4-oxo-6-deoxy-D-glucose + H2O (R06513, EC 4.2.1.46). Catalysed by dTDP-glucose 4,6-dehydratase: AWU67_01905.
Step 3: dTDP-4-oxo-6-deoxy-D-glucose <=> dTDP-4-dehydro-beta-L-rhamnose (R06514, EC 5.1.3.13). Catalysed by dTDP-4-dehydrorhamnose 3,5-epimerase: AWU67_01915.
Step 4: dTDP-4-dehydro-beta-L-rhamnose => dTDP-L-rhamnose. dTDP-L-rhamnose + NADP+ <=> dTDP-4-dehydro-beta-L-rhamnose + NADPH + H+ (R02777, EC 1.1.1.133). Catalysed by dTDP-4-dehydrorhamnose reductase: AWU67_01910.

[Reaction sequence 4]
Step 1: D-Fructose 6-phosphate <=> D-Mannose 6-phosphate. D-Mannose 6-phosphate <=> D-Fructose 6-phosphate (R00772, EC 5.3.1.8). Catalysed by mannose-6-phosphate isomerase: AWU67_02105.
Step 2: D-Mannose 6-phosphate <=> D-Mannose 1-phosphate (R01818, EC 5.4.2.8). Catalysed by phosphomannomutase: AWU67_01805.
Step 3: D-Mannose 1-phosphate => GDP-mannose. GTP + D-Mannose 1-phosphate <=> Diphosphate + GDP-mannose (R00885, EC 2.7.7.13). Catalysed by mannose-1-phosphate guanylyltransferase: AWU67_01740.

[Reaction sequence 5]
Step 1: alpha-D-Galactose => alpha-D-Galactose 1-phosphate. ATP + alpha-D-Galactose <=> ADP + alpha-D-Galactose 1-phosphate (R01092, EC 2.7.1.6). Catalysed by galactokinase: AWU67_11135.
Step 2: alpha-D-Galactose 1-phosphate => UDP-alpha-D-galactose. UDP-glucose + alpha-D-Galactose 1-phosphate <=> D-Glucose 1-phosphate + UDP-alpha-D-galactose (R00955, EC 2.7.7.12). Catalysed by UDPglucose--hexose-1-phosphate uridylyltransferase: AWU67_11130.

[Further reactions]
  UDP-N-acetyl-alpha-D-glucosamine => UDP-N-acetyl-2-amino-2-deoxy-D-glucuronate. UDP-N-acetyl-alpha-D-glucosamine + 2 NAD+ + H2O <=> UDP-N-acetyl-2-amino-2-deoxy-D-glucuronate + 2 NADH + 2 H+ (R00421, EC 1.1.1.136). Catalysed by UDP-N-acetyl-D-glucosamine dehydrogenase: AWU67_09820.
  UDP-2-acetamido-3-amino-2,3-dideoxy-alpha-D-glucuronate => UDP-2,3-diacetamido-2,3-dideoxy-alpha-D-glucuronate. Acetyl-CoA + UDP-2-acetamido-3-amino-2,3-dideoxy-alpha-D-glucuronate <=> CoA + UDP-2,3-diacetamido-2,3-dideoxy-alpha-D-glucuronate (R10100, EC 2.3.1.201). Catalysed by UDP-2-acetamido-3-amino-2,3-dideoxy-glucuronate N-acetyltransferase: AWU67_01995.
  GDP-mannose => GDP-4-dehydro-6-deoxy-D-mannose. GDP-mannose <=> GDP-4-dehydro-6-deoxy-D-mannose + H2O (R00888, EC 4.2.1.47). Catalysed by GDPmannose 4,6-dehydratase: AWU67_02080, AWU67_02085.
  1,6-Anhydro-N-acetyl-beta-muramate => N-Acetylmuramic acid 6-phosphate. ATP + 1,6-Anhydro-N-acetyl-beta-muramate + H2O <=> ADP + N-Acetylmuramic acid 6-phosphate (R12755, EC 2.7.1.170). Catalysed by anhydro-N-acetylmuramic acid kinase: AWU67_01385.
  UDP-glucose => UDP-glucuronate. UDP-glucose + H2O + 2 NAD+ <=> UDP-glucuronate + 2 NADH + 2 H+ (R00286, EC 1.1.1.22). Catalysed by UDPglucose 6-dehydrogenase: AWU67_12725.
  UDP-glucose <=> UDP-alpha-D-galactose (R00291, EC 5.1.3.2). Catalysed by UDP-glucose 4-epimerase: AWU67_01945, AWU67_02035, AWU67_02115.
  D-Glucose 1-phosphate => ADP-glucose. ATP + D-Glucose 1-phosphate <=> Diphosphate + ADP-glucose (R00948, EC 2.7.7.27). Catalysed by glucose-1-phosphate adenylyltransferase: AWU67_05920.
  alpha-D-Glucose 6-phosphate <=> D-Fructose 6-phosphate (R13199, EC 5.3.1.9). Catalysed by glucose-6-phosphate isomerase: AWU67_05530.

The pathway described above: Biosynthesis of nucleotide sugars - Microterricola viridarii
KEGG pathway mvd01250
Class: Pathway map

[Modules complete in this genome]
  UDP-Glc biosynthesis, Glc => UDP-Glc (M00549)
  UDP-Gal biosynthesis, Gal => UDP-Gal (M00554)
  dTDP-L-Rha biosynthesis, Glc-1P => dTDP-L-Rha (M00793)
  UDP-GlcNAc biosynthesis, prokaryotes, Fru-6P => UDP-GlcNAc (M00909)
  UDP-MurNAc biosynthesis, Fru-6P => UDP-MurNAc (M00995)
  GDP-Man biosynthesis, Fru-6P => GDP-Man (M01000)
